One subsystem of EMBL GEMs Enterococcus phoeniculicola ATCC BAA 412, a genome-scale metabolic model of Enterococcus phoeniculicola ATCC BAA 412: 37 reactions and 1 gene.
The model file names no subsystems; reactions are grouped by the subsystem or pathway that their identifiers have in BiGG, VMH, KEGG or MetaCyc, so a group may be only a fragment of its pathway.

1. 23cAMP transport via diffusion (extracellular to periplasm)
   2',3'-Cyclic AMP [extracellular space] ⇌ 2',3'-Cyclic AMP [periplasm]

2. 23cCMP transport via diffusion (extracellular to periplasm)
   2',3'-Cyclic CMP [extracellular space] ⇌ 2',3'-Cyclic CMP [periplasm]

3. 23cGMP transport via diffusion (extracellular to periplasm)
   2',3'-Cyclic GMP [extracellular space] ⇌ 2',3'-Cyclic GMP [periplasm]

4. 23cUMP transport via diffusion (extracellular to periplasm)
   2',3'-Cyclic UMP [extracellular space] ⇌ 2',3'-Cyclic UMP [periplasm]

5. 5-Dehydro-D-gluconate transport via diffusion (extracellular to periplasm)
   5-Dehydro-D-gluconate [extracellular space] ⇌ 5-Dehydro-D-gluconate [periplasm]

6. N-acetylmuramate transport via diffusion (extracellular to periplasm)
   N-Acetylmuramate [extracellular space] → N-Acetylmuramate [periplasm]

7. Adenine transport via diffusion (extracellular to periplasm)
   Adenine [extracellular space] ⇌ Adenine [periplasm]

8. Allantoin transport via diffusion (extracellular to periplasm)
   Allantoin [extracellular space] ⇌ Allantoin [periplasm]

9. L-ascorbate transport via diffusion (extracellular to periplasm)
   L-Ascorbate [extracellular space] ⇌ L-Ascorbate [periplasm]

10. L-aspartate transport via diffusion (extracellular to periplasm)
   L-Aspartate [extracellular space] ⇌ L-Aspartate [periplasm]

11. Calcium (Ca+2) transport via diffusion (extracellular to periplasm), EC 3.6.3.8
   Calcium [extracellular space] ⇌ Calcium [periplasm]

12. Cadmium (Cd+2) transport via diffusion (extracellular to periplasm)
   Cadmium [extracellular space] ⇌ Cadmium [periplasm]

13. Citrate transport via diffusion (extracellular to periplasm)
   Citrate [extracellular space] ⇌ Citrate [periplasm]

14. Chloride (Cl-1) transport via diffusion (extracellular to periplasm)
   Chloride [extracellular space] ⇌ Chloride [periplasm]

15. L-carnitine transport via diffusion (extracellular to periplasm)
   L-Carnitine [extracellular space] ⇌ L-Carnitine [periplasm]

16. Copper (Cu+2) transport via diffusion (extracellular to periplasm)
   Cu2+ [extracellular space] ⇌ Cu2+ [periplasm]

17. L-cysteine transport via diffusion (extracellular to periplasm)
   L-Cysteine [extracellular space] ⇌ L-Cysteine [periplasm]

18. D-arabinose transport via diffusion (extracellular to periplasm)
   D Arabinose [extracellular space] ⇌ D Arabinose [periplasm]
   Genes: WP_010769620.1

19. Fumarate transport via diffusion (extracellular to periplasm)
   Fumarate [extracellular space] ⇌ Fumarate [periplasm]

20. D-galactonate transport via diffusion (extracellular to periplasm)
   D-Galactonate [extracellular space] ⇌ D-Galactonate [periplasm]

21. Gamma-butyrobetaine transport via diffusion (extracellular to periplasm)
   Gamma-butyrobetaine [extracellular space] ⇌ Gamma-butyrobetaine [periplasm]

22. Guanosine transport via diffusion (extracellular to periplasm)
   Guanosine [extracellular space] ⇌ Guanosine [periplasm]

23. H2O transport via diffusion (extracellular to periplasm)
   H2O [extracellular space] ⇌ H2O [periplasm]
   Genes: none (spontaneous)

24. H2s transport via diffusion (extracellular to periplasm)
   Hydrogen sulfide [extracellular space] ⇌ Hydrogen sulfide [periplasm]

25. 3-hydroxycinnamic acid transport via diffusion (extracellular to periplasm)
   3-hydroxycinnamic acid [extracellular space] ⇌ 3-hydroxycinnamic acid [periplasm]

26. 3-(3-hydroxyphenyl)propionate transport via diffusion (extracellular to periplasm)
   3-(3-hydroxy-phenyl)propionate [extracellular space] ⇌ 3-(3-hydroxy-phenyl)propionate [periplasm]

27. Citrate transport via diffusion extracellular to periplasm
   Isocitrate [extracellular space] ⇌ Isocitrate [periplasm]

28. L-idonate transport via diffusion (extracellular to periplasm)
   L-Idonate [extracellular space] ⇌ L-Idonate [periplasm]

29. Melibiose transport via diffusion (extracellular to periplasm)
   Melibiose [extracellular space] ⇌ Melibiose [periplasm]

30. Magnesium (Mg+2) transport via diffusion (extracellular to periplasm)
   Magnesium [extracellular space] ⇌ Magnesium [periplasm]

31. Ammonia transport via diffusion (extracellular to periplasm)
   Ammonium [extracellular space] ⇌ Ammonium [periplasm]
   Genes: none (spontaneous)

32. Putrescine transport via diffusion (extracellular to periplasm)
   Putrescine [extracellular space] ⇌ Putrescine [periplasm]

33. Pyruvate transport via diffusion (extracellular to periplasm)
   Pyruvate [extracellular space] ⇌ Pyruvate [periplasm]

34. Ribose transport via diffusion (extracellular to periplasm)
   D-Ribose [extracellular space] ⇌ D-Ribose [periplasm]

35. Salicin transport transport via diffusion extracellular to periplasm
   Salicin [extracellular space] ⇌ Salicin [periplasm]
   Genes: WP_010769620.1

36. Tetrathionate transport via diffusion extracellular to periplasm
   Tetrathionate [extracellular space] ⇌ Tetrathionate [periplasm]

37. L-threonine transport via diffusion (extracellular to periplasm)
   L-Threonine [extracellular space] ⇌ L-Threonine [periplasm]

Subsystem: Transport, Outer Membrane Porin